One subsystem of 169435.91 (emmamglass/ProbioticsAndWomensHealth), a genome-scale metabolic model of Anaerotruncus colihominis: 7 reactions and 14 genes.
The model file names no subsystems; reactions are grouped by the subsystem or pathway that their identifiers have in BiGG, VMH, KEGG or MetaCyc, so a group may be only a fragment of its pathway.
Identifiers like cle:Clole_1194 are KEGG genes, often of other species, which seem to stand in for this genome's matching genes.

1. Hydroxylamine Reductase (Nadh), EC 1.7.1.10, 1.7.99.1
   Hydroxylamine + NADH + 2 H+ => H2O + NAD + NH3  (cytosol)
   Genes: cle:Clole_1194 or ibu:IB211_02404c

2. ethylnitronate:oxygen 2-oxidoreductase (nitrite-forming), EC 1.13.12.16
   Ethylnitronate + FMNH2 + O2 + H+ <=> FMN + Nitrite + H2O + Acetaldehyde  (cytosol)
   Genes: abut:Ami103574_14870 or mva:Mvan_4389

3. ammonium-hydroxide:NADP+ oxidoreductase, EC 1.7.1.4
   3 NADH + 4 H+ + Nitrite => NH4OH + H2O + 3 NAD  (cytosol)
   Genes: ddn:DND132_0486 or dsy:DSY1991

4. Ammonia:ferredoxin oxidoreductase, EC 1.7.7.1
   2 H2O + NH3 + 6 Oxidizedferredoxin <=> 7 H+ + Nitrite + 6 Reducedferredoxin  (cytosol)

5. reduced ferredoxin:dinitrogen oxidoreductase (ATP-hydrolysing), EC 1.18.6.1
   N2 + 16 H2O + 16 ATP + 8 Reducedferredoxin <=> 16 ADP + 16 Phosphate + 2 NH3 + 6 H+ + 8 Oxidizedferredoxin + H2  (cytosol)
   Genes: bvr:BVIR_2017 or roc:HF520_04235 or seds:AAY24_16615 or mka:MK1416 or gpi:GPICK_01190

6. ATP:carbamate phosphotransferase, EC 2.7.2.2
   Carbamate + ATP <=> ADP + Carbamoylphosphate  (cytosol)
   Genes: fpla:A4U99_14855 or haxi:HAALTHF_04080n

7. Nitrile aminohydrolase, EC 3.5.5.1, 3.5.5.2, 3.5.5.5
   R-CN + 2 H2O <=> NH3 + Carboxylic acid  (cytosol)
   Genes: gms:SOIL9_79060

Genes: cle:Clole_1194, ibu:IB211_02404c, abut:Ami103574_14870, mva:Mvan_4389, fpla:A4U99_14855, haxi:HAALTHF_04080n, gms:SOIL9_79060, bvr:BVIR_2017, roc:HF520_04235, seds:AAY24_16615, mka:MK1416, gpi:GPICK_01190, ddn:DND132_0486, dsy:DSY1991

Subsystem: Nitrogen metabolism